AGORA2 Enterococcus faecalis B2488: Cell wall biosynthesis
Organism: Enterococcus faecalis B2488
64 reactions and 29 genes.

1. CDP-glycerol polyglycerophosphate glycerophosphotransferase (CDPGLYCGPT)
   N-Acetyl-beta-D-mannosaminyl-1,4-N-acetyl-D- glucosaminyldiphosphoundecaprenol + 45 CDPglycerol <=> 45 CMP + 45 H+ + Prenol-45n teichoic acid  (cytosol)
   Genes: S9W_RS16010 and S9W_RS09935

2. D-alanine-polyphosphoribitol ligase (ALAPGPL)
   45 D-alanine + 45 ATP + Prenol-45n teichoic acid => 45 AMP + 45 H2O + 45 Diphosphate + Prenol-45n teichoic acid-alanine substituted  (cytosol)
   Genes: S9W_RS17015 and S9W_RS17010 and S9W_RS17020 and S9W_RS17005

3. Teichoic acid D-alanine substituted export (TECAAE)
   Peptidoglycan polymer (n-1 subunits) + Prenol-45n teichoic acid-alanine substituted <=> glycerol teichoic acid (n=45), linked, D-ala substituted + Undecaprenyl phosphate  (cytosol)
   Genes: (S9W_RS14790 or S9W_RS15970) and (S9W_RS14785 or S9W_RS15975)

4. UDP-N-acetylglucosamine:undecaprenylphosphate N-acetylglucosamine -1-phosphate transferase (ACGAMT), EC 2.7.8.33
   UDP-N-acetyl-alpha-D-glucosamine(2-) + Undecaprenyl phosphate => UMP + Undecaprenyl diphospho N-acetyl-glucosamine  (cytosol)
   Genes: S9W_RS14850

5. Minor teichoic acid synthesis (n=30) (TECA4S)
   H2O + 30 UDP-N-acetyl-D-galactosamine(2-) + 30 UDPglucose <=> minor teichoic acid (acetylgalactosamine glucose phosphate, n=30) + 30 UDP + 30 UMP  (cytosol)

6. phospho-N-acetylmuramoyl-pentapeptide-transferase (gamma-glutamate) (PAPPT2), EC 2.7.8.13
   UDP-N-acetylmuramoyl-L-alanyl-gamma-D-glutamyl-L-lysyl-D-alanyl-D-alanine + Undecaprenyl phosphate => Undecaprenyl-diphospho-N-acetylmuramoyl-L-alanyl-gamma-D-glutamyl-L-lysyl-D-alanyl-D-alanine + UMP  (cytosol)
   Genes: S9W_RS08965

7. UDP-N-acetylglucosamine-N-acetylmuramyl-(pentapeptide)pyrophosphoryl-undecaprenol N-acetylglucosamine transferase (UAGPT2), EC 2.4.1.227
   Undecaprenyl-diphospho-N-acetylmuramoyl-L-alanyl-gamma-D-glutamyl-L-lysyl-D-alanyl-D-alanine + UDP-N-acetyl-alpha-D-glucosamine(2-) => H+ + Undecaprenyl-diphospho-N-acetylmuramoyl-(N-acetylglucosamine)-L-alanyl-gamma-D-glutamyl-L-lysyl-D-alanyl-D-alanine + UDP  (cytosol)
   Genes: S9W_RS08975

8. glutamine synthetase (uaaGgla) (GLNSP2), EC 6.3.1.2
   ATP + Ammonium + Undecaprenyl-diphospho-N-acetylmuramoyl-(N-acetylglucosamine)-L-alanyl-gamma-D-glutamyl-L-lysyl-D-alanyl-D-alanine => ADP + H+ + phosphate + Undecaprenyl-diphospho-N-acetylmuramoyl-(N-acetylglucosamine)-L-alanyl-D-isoglutaminyl-L-lysyl-D-alanyl-D-alanine  (cytosol)
   Genes: S9W_RS14675

9. phospho-N-acetylmuramoyl-pentapeptide-transferase (meso-2,6-diaminopimelate) (PAPPT3), EC 2.7.8.13
   Undecaprenyl phosphate + UDP-N-acetylmuramoyl-L-alanyl-D-glutamyl-meso-2,6-diaminopimeloyl-D-alanyl-D-alanine => Undecaprenyl-diphospho-N-acetylmuramoyl-L-alanyl-D-glutamyl-meso-2,6-diaminopimeloyl-D-alanyl-D-alanine + UMP  (cytosol)
   Genes: S9W_RS08965

10. UDP-N-acetylglucosamine-N-acetylmuramyl-(pentapeptide)pyrophosphoryl-undecaprenol N-acetylglucosamine transferase (UAGPT3), EC 2.4.1.227
   UDP-N-acetyl-alpha-D-glucosamine(2-) + Undecaprenyl-diphospho-N-acetylmuramoyl-L-alanyl-D-glutamyl-meso-2,6-diaminopimeloyl-D-alanyl-D-alanine => H+ + Undecaprenyl-diphospho-N-acetylmuramoyl-(N-acetylglucosamine)-L-ala-D-glu-meso-2,6-diaminopimeloyl-D-ala-D-ala + UDP  (cytosol)
   Genes: S9W_RS08975

11. glutamine synthetase (uaagmda) (GLNSP3), EC 6.3.1.2
   ATP + Ammonium + Undecaprenyl-diphospho-N-acetylmuramoyl-(N-acetylglucosamine)-L-ala-D-glu-meso-2,6-diaminopimeloyl-D-ala-D-ala => ADP + H+ + phosphate + Undecaprenyl-diphospho-N-acetylmuramoyl-(N-acetylglucosamine)-L-alanyl-D-glutaminyl-meso-2,6-diaminopimeloyl-D-alanyl-D-alanine  (cytosol)
   Genes: S9W_RS14675

12. Peptidoglycan subunit synthesis (PEPGLY)
   Peptidoglycan polymer (n-1 subunits) + H+ + Undecaprenyl-diphospho-N-acetylmuramoyl-(N-acetylglucosamine)-L-ala-D-glu-meso-2,6-diaminopimeloyl-D-ala-D-ala => Peptidoglycan polymer (n subunits) + CO2 + Undecaprenyl diphosphate  (cytosol)
   Genes: S9W_RS12665 or S9W_RS09815 or S9W_RS07495

13. undecaprenyl-diphosphatase (UDCPDP), EC 3.6.1.27
   H2O + Undecaprenyl diphosphate => H+ + phosphate + Undecaprenyl phosphate  (cytosol)
   Genes: S9W_RS15750

14. Teichoic acid glucose substituted export (TECAGE)
   Peptidoglycan polymer (n-1 subunits) + Prenol-45n teichoic acid-glucose substituted <=> glycerol teichoic acid (n=45), linked, glucose substituted + Undecaprenyl phosphate  (cytosol)
   Genes: (S9W_RS14785 or S9W_RS15975) and (S9W_RS15970 or S9W_RS14790)

15. Teichoic acid unsubstituted export (TECAUE)
   Peptidoglycan polymer (n-1 subunits) + Prenol-45n teichoic acid <=> glycerol teichoic acid (n=45), linked, unsubstituted + Undecaprenyl phosphate  (cytosol)
   Genes: (S9W_RS14790 or S9W_RS15970) and (S9W_RS14785 or S9W_RS15975)

16. Polyglycerol-phosphate alpha-glucosyltransferase (PGPGT)
   Prenol-45n teichoic acid + 45 UDPglucose <=> 45 H+ + Prenol-45n teichoic acid-glucose substituted + 45 UDP  (cytosol)

17. Ethanolamine ammonia-lyase (ETHAAL), EC 4.3.1.7
   Ethanolamine => Acetaldehyde + Ammonium  (cytosol)
   Genes: S9W_RS12140 or S9W_RS12135

18. glucosamine-1-phosphate N-acetyltransferase (G1PACT), EC 2.3.1.157
   Acetyl-CoA + D-Glucosamine 1-phosphate => N-Acetyl-D-glucosamine 1-phosphate + CoA + H+  (cytosol)
   Genes: 1157357.3.101_5_4.peg

19. glutamine synthetase (uaaAgld) (GLNSP1), EC 6.3.1.2
   ATP + Ammonium + Undecaprenyl-diphospho-N-acetylmuramoyl-(N-acetylglucosamine)-L-alanyl-D-glutamyl-L-lysyl-D-alanyl-D-alanine => ADP + H+ + phosphate + Undecaprenyl-diphospho-N-acetylmuramoyl-(N-acetylglucosamine)-L-alanyl-D-glutaminyl-L-lysyl-D-alanyl-D-alanine  (cytosol)
   Genes: S9W_RS14675

20. Hexadecanoyl(palmitoyl)-glycerol-3-phosphate O-acyltransferase (HDG3PACT)
   Glycerol 3-phosphate + fa6coa,Iso-C16:0 CoA Isohexadecanoyl-CoA <=> 1-hexadecanoyl-sn-glycerol 3-phosphate + CoA  (cytosol)
   Genes: S9W_RS12195 and S9W_RS18580

21. isoheptadecanoyl-UDP-glucosyltransferase (monoglucosyl) (IHDUDPMG)
   1,2-Diisoheptadecanoyl-sn-glycerol + UDPglucose <=> H+ + Monoglucosyl-1,2 diisoheptadecanoylglycerol + UDP  (cytosol)

22. isoheptadecanoyl-UDP-glucosyltransferase (diglucosyl) (IHDUDPG)
   Monoglucosyl-1,2 diisoheptadecanoylglycerol + UDPglucose <=> Diglucosyl-1,2 diisoheptadecanoylglycerol + H+ + UDP  (cytosol)

23. isoheptadecanoyl-lipoteichoic acid synthesis (n=24), linked, unsubstituted (TECA1SI17), EC 2.7.8.12
   24 CDPglycerol + Diglucosyl-1,2 diisoheptadecanoylglycerol <=> 24 CMP + 24 H+ + Isoheptadecanoyllipoteichoic acid (n=24), linked, unsubstituted  (cytosol)
   Genes: S9W_RS16010

24. Isoheptadecanoyl-lipoteichoic acid synthesis n=24 linked glucose substituted (TECA2SI17)
   Isoheptadecanoyllipoteichoic acid (n=24), linked, unsubstituted + 24 UDPglucose <=> 24 H+ + Isoheptadecanoyllipoteichoic acid (n=24), linked, glucose substituted + 24 UDP  (cytosol)

25. Isoheptadecanoyl-lipoteichoic acid synthesis n=24 unlinked D-alanine substituted (TECA3SI17)
   24 D-alanine + 24 ATP + Isoheptadecanoyllipoteichoic acid (n=24), linked, unsubstituted => 24 AMP + 24 H2O + Isoheptadecanoyllipoteichoic acid (n=24), linked, D-alanine substituted + 24 Diphosphate  (cytosol)
   Genes: S9W_RS17005

26. isoheptadecanoyl-lipoteichoic acid synthesis (n=24), linked, N-acetylglucosamine substituted (TECA5SI17), EC 2.7.8.-
   Isoheptadecanoyllipoteichoic acid (n=24), linked, unsubstituted + 24 UDP-N-acetyl-alpha-D-glucosamine(2-) <=> 24 H+ + Isoheptadecanoyllipoteichoic acid (n=24), linked, N-acetyl-D-glucosamine + 24 UDP  (cytosol)
   Genes: S9W_RS14850

27. phosphoglucosamine mutase (PGAMT), EC 5.4.2.10
   D-Glucosamine 1-phosphate <=> D-Glucosamine 6-phosphate  (cytosol)
   Genes: 1157357.3.2060_3.peg

28. Stearoyl-glycerol-3-phosphate O-acyltransferase (SGAT)
   Glycerol 3-phosphate + Stearoyl-CoA (n-C18:0CoA) => 1-octadecanoyl-sn-glycerol 3-phosphate + CoA  (cytosol)
   Genes: S9W_RS18580 and S9W_RS12195

29. Stearoyl-UDP-glucosyltransferase monoglucosyl (SUDPMGT)
   1,2-Diacyl-sn-glycerol (dioctadecanoyl, n-C18:0) + UDPglucose => H+ + Monoglucosyl-1,2 distearoylglycerol + UDP  (cytosol)

30. Stearoyl-UDP-glucosyltransferase diglucosyl (SUDPDGT)
   Monoglucosyl-1,2 distearoylglycerol + UDPglucose => Diglucosyl-1,2 distearoylglycerol + H+ + UDP  (cytosol)

31. stearoyl-lipoteichoic acid synthesis (n=24), linked, unsubstituted (TECA1S180), EC 2.7.8.12
   24 CDPglycerol + Diglucosyl-1,2 distearoylglycerol <=> 24 CMP + 24 H+ + Stearoyllipoteichoic acid (n=24), linked, unsubstituted  (cytosol)
   Genes: S9W_RS16010

32. Stearoyl-lipoteichoic acsd synthesis n=24 linked glucose substituted (TECA2S180)
   Stearoyllipoteichoic acid (n=24), linked, unsubstituted + 24 UDPglucose <=> 24 H+ + Stearoyllipoteichoic acid (n=24), linked, glucose substituted + 24 UDP  (cytosol)

33. Stearoyl-lipoteichoic acid synthesis n=24 unlinked D-alanine substituted (TECA3S180)
   24 D-alanine + 24 ATP + Stearoyllipoteichoic acid (n=24), linked, unsubstituted => 24 AMP + 24 H2O + 24 Diphosphate + Stearoyllipoteichoic acid (n=24), linked, D-alanine substituted  (cytosol)
   Genes: S9W_RS17005

34. stearoyl-lipoteichoic acid synthesis (n=24), linked, N-acetylglucosamine substituted (TECA5S180), EC 2.7.8.-
   Stearoyllipoteichoic acid (n=24), linked, unsubstituted + 24 UDP-N-acetyl-alpha-D-glucosamine(2-) <=> 24 H+ + Stearoyllipoteichoic acid (n=24), linked, N-acetyl-D-glucosamine + 24 UDP  (cytosol)
   Genes: S9W_RS14850

35. Tetradecanoyl-CoA(myristoyl)-glycerol-3-phosphate O-acyltransferase (TDG3PACT)
   Glycerol 3-phosphate + Tetradecanoyl-CoA (n-C14:0CoA) <=> 1-tetradecanoyl-sn-glycerol 3-phosphate + CoA  (cytosol)
   Genes: S9W_RS18580 and S9W_RS12195

36. DTDP-4-Dehydrorhamnose 3, 5-Epimerase (TDPDRE), EC 5.1.3.13
   dTDP-4-dehydro-6-deoxy-alpha-D-glucose(2-) => dTDP-4-dehydro-6-deoxy-L-mannose(2-)  (cytosol)
   Genes: S9W_RS14825

37. myristoyl-lipoteichoic acid synthesis (n=24), linked, unsubstituted (TECA1S140), EC 2.7.8.12
   24 CDPglycerol + Diglucosyl-1,2 dimyristoylglycerol <=> 24 CMP + 24 H+ + Myristoyllipoteichoic acid (n=24), linked, unsubstituted  (cytosol)
   Genes: S9W_RS16010

38. Myristoyl-lipoteichoic acid synthesis n=24 unlinked D-alanine substituted (TECA3S140)
   24 D-alanine + 24 ATP + Myristoyllipoteichoic acid (n=24), linked, unsubstituted => 24 AMP + 24 H2O + Myristoyllipoteichoic acid (n=24), linked, D-alanine substituted + 24 Diphosphate  (cytosol)
   Genes: S9W_RS17005

39. myristoyl-lipoteichoic acid synthesis (n=24), linked, N-acetylglucosamine substituted (TECA5S140), EC 2.7.8.-
   Myristoyllipoteichoic acid (n=24), linked, unsubstituted + 24 UDP-N-acetyl-alpha-D-glucosamine(2-) <=> 24 H+ + Myristoyllipoteichoic acid (n=24), linked, N-acetyl-D-glucosamine + 24 UDP  (cytosol)
   Genes: S9W_RS14850

40. palmitoyl-lipoteichoic acid synthesis (n=24), linked, unsubstituted (TECA1S160), EC 2.7.8.12
   24 CDPglycerol + Diglucosyl-1,2 dipalmitoylglycerol <=> 24 CMP + 24 H+ + Palmitoyllipoteichoic acid (n=24), linked, unsubstituted  (cytosol)
   Genes: S9W_RS16010

41. Palmitoyl-lipoteichoic acid synthesis n=24 unlinked D-alanine substituted (TECA3S160)
   24 D-alanine + 24 ATP + Palmitoyllipoteichoic acid (n=24), linked, unsubstituted => 24 AMP + 24 H2O + Palmitoyllipoteichoic acid (n=24), linked, D-alanine substituted + 24 Diphosphate  (cytosol)
   Genes: S9W_RS17005

42. palmitoyl-lipoteichoic acid synthesis (n=24), linked, N-acetylglucosamine substituted (TECA5S160), EC 2.7.8.-
   Palmitoyllipoteichoic acid (n=24), linked, unsubstituted + 24 UDP-N-acetyl-alpha-D-glucosamine(2-) <=> 24 H+ + Palmitoyllipoteichoic acid (n=24), linked, N-acetyl-D-glucosamine + 24 UDP  (cytosol)
   Genes: S9W_RS14850

43. anteisopentadecanoyl-lipoteichoic acid synthesis (n=24), linked, unsubstituted (TECA1SAI15), EC 2.7.8.12
   24 CDPglycerol + Diglucosyl-1,2 dianteisopentadecanoylglycerol <=> Anteisopentadecanoyllipoteichoic acid (n=24), linked, unsubstituted + 24 CMP + 24 H+  (cytosol)
   Genes: S9W_RS16010

44. Anteisopentadecanoyl-lipoteichoic acid synthesis n=24 unlinked D-alanine substituted (TECA3SAI15)
   Anteisopentadecanoyllipoteichoic acid (n=24), linked, unsubstituted + 24 D-alanine + 24 ATP => Anteisopentadecanoyllipoteichoic acid (n=24), linked, D-alanine substituted + 24 AMP + 24 H2O + 24 Diphosphate  (cytosol)
   Genes: S9W_RS17005

45. anteisopentadecanoyl-lipoteichoic acid synthesis (n=24), linked, N-acetylglucosamine substituted (TECA5SAI15), EC 2.7.8.-
   Anteisopentadecanoyllipoteichoic acid (n=24), linked, unsubstituted + 24 UDP-N-acetyl-alpha-D-glucosamine(2-) <=> Anteisopentadecanoyllipoteichoic acid (n=24), linked, N-acetyl-D-glucosamine + 24 H+ + 24 UDP  (cytosol)
   Genes: S9W_RS14850

46. anteisoheptadecanoyl-lipoteichoic acid synthesis (n=24), linked, unsubstituted (TECA1SAI17), EC 2.7.8.12
   24 CDPglycerol + Diglucosyl-1,2 dianteisoheptadecanoylglycerol <=> Anteisoheptadecanoyllipoteichoic acid (n=24), linked, unsubstituted + 24 CMP + 24 H+  (cytosol)
   Genes: S9W_RS16010

47. Anteisoheptadecanoyl-lipoteichoic acid synthesis n=24 linked glucose substituted (TECA2SAI17)
   Anteisoheptadecanoyllipoteichoic acid (n=24), linked, unsubstituted + 24 UDPglucose <=> Anteisoheptadecanoyllipoteichoic acid (n=24), linked, glucose substituted + 24 H+ + 24 UDP  (cytosol)

48. Anteisoheptadecanoyl-lipoteichoic acid synthesis n=24 unlinked D-alanine substituted (TECA3SAI17)
   Anteisoheptadecanoyllipoteichoic acid (n=24), linked, unsubstituted + 24 D-alanine + 24 ATP => Anteisoheptadecanoyllipoteichoic acid (n=24), linked, D-alanine substituted + 24 AMP + 24 H2O + 24 Diphosphate  (cytosol)
   Genes: S9W_RS17005

49. anteisoheptadecanoyl-lipoteichoic acid synthesis (n=24), linked, N-acetylglucosamine substituted (TECA5SAI17), EC 2.7.8.-
   Anteisoheptadecanoyllipoteichoic acid (n=24), linked, unsubstituted + 24 UDP-N-acetyl-alpha-D-glucosamine(2-) <=> Anteisoheptadecanoyllipoteichoic acid (n=24), linked, N-acetyl-D-glucosamine + 24 H+ + 24 UDP  (cytosol)
   Genes: S9W_RS14850

50. isotetradecanoyl-lipoteichoic acid synthesis (n=24), linked, unsubstituted (TECA1SI14), EC 2.7.8.12
   24 CDPglycerol + Diglucosyl-1,2 diisotetradecanoylglycerol <=> 24 CMP + 24 H+ + Isotetradecanoyllipoteichoic acid (n=24), linked, unsubstituted  (cytosol)
   Genes: S9W_RS16010

51. Isotetradecanoyl-lipoteichoic acid synthesis n=24 unlinked D-alanine substituted (TECA3SI14)
   24 D-alanine + 24 ATP + Isotetradecanoyllipoteichoic acid (n=24), linked, unsubstituted => 24 AMP + 24 H2O + Isotetradecanoyllipoteichoic acid (n=24), linked, D-alanine substituted + 24 Diphosphate  (cytosol)
   Genes: S9W_RS17005

52. isotetradecanoyl-lipoteichoic acid synthesis (n=24), linked, N-acetylglucosamine substituted (TECA5SI14), EC 2.7.8.-
   Isotetradecanoyllipoteichoic acid (n=24), linked, unsubstituted + 24 UDP-N-acetyl-alpha-D-glucosamine(2-) <=> 24 H+ + Isotetradecanoyllipoteichoic acid (n=24), linked, N-acetyl-D-glucosamine + 24 UDP  (cytosol)
   Genes: S9W_RS14850

53. isopentadecanoyl-lipoteichoic acid synthesis (n=24), linked, unsubstituted (TECA1SI15), EC 2.7.8.12
   24 CDPglycerol + Diglucosyl-1,2 diisopentadecanoylglycerol <=> 24 CMP + 24 H+ + Isopentadecanoyllipoteichoic acid (n=24), linked, unsubstituted  (cytosol)
   Genes: S9W_RS16010

54. Isopentadecanoyl-lipoteichoic acid synthesis n=24 unlinked D-alanine substituted (TECA3SI15)
   24 D-alanine + 24 ATP + Isopentadecanoyllipoteichoic acid (n=24), linked, unsubstituted => 24 AMP + 24 H2O + Isopentadecanoyllipoteichoic acid (n=24), linked, D-alanine substituted + 24 Diphosphate  (cytosol)
   Genes: S9W_RS17005

55. isopentadecanoyl-lipoteichoic acid synthesis (n=24), linked, N-acetylglucosamine substituted (TECA5SI15), EC 2.7.8.-
   Isopentadecanoyllipoteichoic acid (n=24), linked, unsubstituted + 24 UDP-N-acetyl-alpha-D-glucosamine(2-) <=> 24 H+ + Isopentadecanoyllipoteichoic acid (n=24), linked, N-acetyl-D-glucosamine + 24 UDP  (cytosol)
   Genes: S9W_RS14850

56. isohexadecanoyl-lipoteichoic acid synthesis (n=24), linked, unsubstituted (TECA1SI16), EC 2.7.8.12
   24 CDPglycerol + Diglucosyl-1,2 diisohexadecanoylglycerol <=> 24 CMP + 24 H+ + Isohexadecanoyllipoteichoic acid (n=24), linked, unsubstituted  (cytosol)
   Genes: S9W_RS16010

57. Isohexadecanoyl-lipoteichoic acid synthesis n=24 unlinked D-alanine substituted (TECA3SI16)
   24 D-alanine + 24 ATP + Isohexadecanoyllipoteichoic acid (n=24), linked, unsubstituted => 24 AMP + 24 H2O + Isohexadecanoyllipoteichoic acid (n=24), linked, D-alanine substituted + 24 Diphosphate  (cytosol)
   Genes: S9W_RS17005

58. isohexadecanoyl-lipoteichoic acid synthesis (n=24), linked, N-acetylglucosamine substituted (TECA5SI16), EC 2.7.8.-
   Isohexadecanoyllipoteichoic acid (n=24), linked, unsubstituted + 24 UDP-N-acetyl-alpha-D-glucosamine(2-) <=> 24 H+ + Isohexadecanoyllipoteichoic acid (n=24), linked, N-acetyl-D-glucosamine + 24 UDP  (cytosol)
   Genes: S9W_RS14850

59. UDP-N-acetylenolpyruvoylglucosamine reductase (UAPGR), EC 1.1.1.158
   H+ + NADPH + UDP-N-acetyl-3-O-(1-carboxyvinyl)-D-glucosamine => NADP+ + UDP-N-acetylmuramate  (cytosol)
   Genes: S9W_RS16950

60. UDP-N-acetylmuramoyl-L-alanine synthetase (UAMAS), EC 6.3.2.8
   L-alanine + ATP + UDP-N-acetylmuramate => ADP + H+ + phosphate + UDP-N-acetylmuramoyl-L-alanine  (cytosol)
   Genes: S9W_RS13450

61. UDP-N-acetylmuramoyl-L-alanyl-D-glutamate synthetase (UAMAGS), EC 6.3.2.9
   ATP + D-Glutamate + UDP-N-acetylmuramoyl-L-alanine => ADP + H+ + phosphate + UDP-N-acetylmuramoyl-L-alanyl-D-glutamate  (cytosol)
   Genes: S9W_RS08970

62. UDP-N-acetylmuramoyl-L-alanyl-D-glutamyl-meso-2,6-diaminopimelate synthetase (UAAGDS), EC 6.3.2.13
   meso-2,6-Diaminoheptanedioate + ATP + UDP-N-acetylmuramoyl-L-alanyl-D-glutamate => ADP + H+ + phosphate + UDP-N-acetylmuramoyl-L-alanyl-D-gamma-glutamyl-meso-2,6-diaminopimelate  (cytosol)

63. UDP-N-acetylmuramoyl-L-alanyl-D-glutamyl-meso-2,6-diaminopimeloyl-D-alanyl-D-alanine synthetase (UGMDDS), EC 6.3.2.15
   D-Alanyl-D-alanine + ATP + UDP-N-acetylmuramoyl-L-alanyl-D-gamma-glutamyl-meso-2,6-diaminopimelate => ADP + H+ + phosphate + UDP-N-acetylmuramoyl-L-alanyl-D-glutamyl-meso-2,6-diaminopimeloyl-D-alanyl-D-alanine  (cytosol)

64. Undecaprenyl diphosphate synthase (UDCPDPS), EC 2.5.1.31
   Farnesyl diphosphate + 8 Isopentenyl diphosphate => 8 Diphosphate + Undecaprenyl diphosphate  (cytosol)
   Genes: S9W_RS16020